1235835.0 (lanl/friendlyNets): Glyoxylate and dicarboxylate metabolism
Organism: Anaerotruncus sp. G3(2012)
6 reactions and 8 genes.
The model file names no subsystems; reactions are grouped by the subsystem or pathway that their identifiers have in BiGG, VMH, KEGG or MetaCyc, so a group may be only a fragment of its pathway.

1. (3R)-3-Hydroxybutanoyl-CoA hydro-lyase (rxn02168_c0), EC 4.2.1.55
   (R)-3-Hydroxybutanoyl-CoA <=> Crotonyl-CoA + H2O  (cytosol)
   Genes: EOS61446.1

2. (R)-Glycerate:NAD+ oxidoreductase (rxn01280_c0), EC 1.1.1.60
   Glycerate + NAD <=> Tartronate semialdehyde + NADH + H+  (cytosol)
   Genes: EOS58230.1 or EOS58768.1

3. (R)-Glycerate:NADP+ oxidoreductase (rxn01281_c0), EC 1.1.1.60
   NADP + Glycerate <=> NADPH + H+ + Tartronate semialdehyde  (cytosol)
   Genes: EOS58230.1 or EOS58768.1

4. (R,R)-tartrate hydro-lyase (oxaloacetate-forming) (rxn00245_c0), EC 4.2.1.32
   Tartrate => H2O + Oxaloacetate  (cytosol)
   Genes: EOS64022.1 or EOS66178.1

5. 4-hydroxy-2-oxoglutarate glyoxylate-lyase (pyruvate-forming) (rxn00328_c0), EC 4.1.3.16, 4.1.3.42
   4-Hydroxy-2-oxoglutarate <=> Glyoxalate + Pyruvate  (cytosol)
   Genes: EOS55363.1 and EOS55363.1

6. 2-Phosphoglycolate phosphohydrolase (rxn00980_c0), EC 3.1.3.18
   2-Phosphoglycolate + H2O => Glycolate + Phosphate  (cytosol)
   Genes: EOS65633.1 or EOS61587.1

Genes: EOS61446.1, EOS58230.1, EOS58768.1, EOS64022.1, EOS66178.1, EOS55363.1, EOS65633.1, EOS61587.1